Reactions with no subsystem in an organism or community that the file does not name (part 107 of 112)
Subsystem of pcSecKmarx (edkerk/pcSecYeastSpecies), a genome-scale metabolic model of an organism or community that the file does not name. It holds 17112 reactions and 738 genes.

- 1301 ATP + 2602 H2O + 1301 GTP + 32 Val-tRNA(Val) + 32 Ile-tRNA(Ile) + 71 Leu-tRNA(Leu) + 7 Trp-tRNA(Trp) + 7 Met-tRNA(Met) + 5 Cys-tRNA(Cys) + 11 His-tRNA(His) + 19 Tyr-tRNA(Tyr) + 44 Ala-tRNA(Ala) + 38 Asn-tRNA(Asn) + 30 Gln-tRNA(Gln) + 38 Gly-tRNA(Gly) + 66 Lys-tRNA(Lys) + 24 Phe-tRNA(Phe) + 31 Pro-tRNA(Pro) + 32 Ser-tRNA(Ser) + 27 Thr-tRNA(Thr) + 39 Asp-tRNA(Asp) + 36 s_0428 + 61 s_0748 -> 2602 H+ + 1301 ADP + 2602 phosphate + 1301 GDP + 32 tRNA(Val), cytoplasmic + 32 tRNA(Ile), cytoplasmic + 71 tRNA(Leu), cytoplasmic + 7 tRNA(Trp), cytoplasmic + 7 tRNA(Met), cytoplasmic + 5 tRNA(Cys), cytoplasmic + 11 tRNA(His), cytoplasmic + 19 tRNA(Tyr), cytoplasmic + 44 tRNA(Ala), cytoplasmic + 38 tRNA(Asn), cytoplasmic + 30 tRNA(Gln), cytoplasmic + 38 tRNA(Gly), cytoplasmic + 66 tRNA(Lys), cytoplasmic + 24 tRNA(Phe), cytoplasmic + 31 tRNA(Pro), cytoplasmic + 32 tRNA(Ser), cytoplasmic + 27 tRNA(Thr), cytoplasmic + 39 tRNA(Asp), cytoplasmic + 36 s_1583 + 61 s_1591 + KLMA 20409 peptide in the cytoplasm. r_KLMA_20409_peptide_translation, no gene assigned.
- 949 ATP + 1898 H2O + 949 GTP + 36 Val-tRNA(Val) + 17 Ile-tRNA(Ile) + 44 Leu-tRNA(Leu) + 4 Trp-tRNA(Trp) + 9 Met-tRNA(Met) + 2 Cys-tRNA(Cys) + 9 His-tRNA(His) + 15 Tyr-tRNA(Tyr) + 37 Ala-tRNA(Ala) + 24 Asn-tRNA(Asn) + 24 Gln-tRNA(Gln) + 21 Gly-tRNA(Gly) + 37 Lys-tRNA(Lys) + 25 Phe-tRNA(Phe) + 18 Pro-tRNA(Pro) + 31 Ser-tRNA(Ser) + 13 Thr-tRNA(Thr) + 35 Asp-tRNA(Asp) + 23 s_0428 + 50 s_0748 -> 1898 H+ + 949 ADP + 1898 phosphate + 949 GDP + 36 tRNA(Val), cytoplasmic + 17 tRNA(Ile), cytoplasmic + 44 tRNA(Leu), cytoplasmic + 4 tRNA(Trp), cytoplasmic + 9 tRNA(Met), cytoplasmic + 2 tRNA(Cys), cytoplasmic + 9 tRNA(His), cytoplasmic + 15 tRNA(Tyr), cytoplasmic + 37 tRNA(Ala), cytoplasmic + 24 tRNA(Asn), cytoplasmic + 24 tRNA(Gln), cytoplasmic + 21 tRNA(Gly), cytoplasmic + 37 tRNA(Lys), cytoplasmic + 25 tRNA(Phe), cytoplasmic + 18 tRNA(Pro), cytoplasmic + 31 tRNA(Ser), cytoplasmic + 13 tRNA(Thr), cytoplasmic + 35 tRNA(Asp), cytoplasmic + 23 s_1583 + 50 s_1591 + KLMA 20411 peptide in the cytoplasm. r_KLMA_20411_peptide_translation, no gene assigned.
- 1581 ATP + 3162 H2O + 1581 GTP + 52 Val-tRNA(Val) + 54 Ile-tRNA(Ile) + 82 Leu-tRNA(Leu) + 4 Trp-tRNA(Trp) + 17 Met-tRNA(Met) + 9 Cys-tRNA(Cys) + 3 His-tRNA(His) + 7 Tyr-tRNA(Tyr) + 58 Ala-tRNA(Ala) + 32 Asn-tRNA(Asn) + 23 Gln-tRNA(Gln) + 41 Gly-tRNA(Gly) + 66 Lys-tRNA(Lys) + 28 Phe-tRNA(Phe) + 46 Pro-tRNA(Pro) + 56 Ser-tRNA(Ser) + 38 Thr-tRNA(Thr) + 64 Asp-tRNA(Asp) + 44 s_0428 + 66 s_0748 -> 3162 H+ + 1581 ADP + 3162 phosphate + 1581 GDP + 52 tRNA(Val), cytoplasmic + 54 tRNA(Ile), cytoplasmic + 82 tRNA(Leu), cytoplasmic + 4 tRNA(Trp), cytoplasmic + 17 tRNA(Met), cytoplasmic + 9 tRNA(Cys), cytoplasmic + 3 tRNA(His), cytoplasmic + 7 tRNA(Tyr), cytoplasmic + 58 tRNA(Ala), cytoplasmic + 32 tRNA(Asn), cytoplasmic + 23 tRNA(Gln), cytoplasmic + 41 tRNA(Gly), cytoplasmic + 66 tRNA(Lys), cytoplasmic + 28 tRNA(Phe), cytoplasmic + 46 tRNA(Pro), cytoplasmic + 56 tRNA(Ser), cytoplasmic + 38 tRNA(Thr), cytoplasmic + 64 tRNA(Asp), cytoplasmic + 44 s_1583 + 66 s_1591 + KLMA 20437 peptide in the cytoplasm. r_KLMA_20437_peptide_translation, no gene assigned.
- 767 ATP + 1534 H2O + 767 GTP + 20 Val-tRNA(Val) + 35 Ile-tRNA(Ile) + 46 Leu-tRNA(Leu) + 6 Met-tRNA(Met) + 5 His-tRNA(His) + 5 Tyr-tRNA(Tyr) + 5 Ala-tRNA(Ala) + 10 Asn-tRNA(Asn) + 31 Gln-tRNA(Gln) + 30 Gly-tRNA(Gly) + 35 Lys-tRNA(Lys) + 10 Phe-tRNA(Phe) + 10 Pro-tRNA(Pro) + 25 Ser-tRNA(Ser) + 35 Thr-tRNA(Thr) + 30 Asp-tRNA(Asp) + 20 s_0428 + 25 s_0748 -> 1534 H+ + 767 ADP + 1534 phosphate + 767 GDP + 20 tRNA(Val), cytoplasmic + 35 tRNA(Ile), cytoplasmic + 46 tRNA(Leu), cytoplasmic + 6 tRNA(Met), cytoplasmic + 5 tRNA(His), cytoplasmic + 5 tRNA(Tyr), cytoplasmic + 5 tRNA(Ala), cytoplasmic + 10 tRNA(Asn), cytoplasmic + 31 tRNA(Gln), cytoplasmic + 30 tRNA(Gly), cytoplasmic + 35 tRNA(Lys), cytoplasmic + 10 tRNA(Phe), cytoplasmic + 10 tRNA(Pro), cytoplasmic + 25 tRNA(Ser), cytoplasmic + 35 tRNA(Thr), cytoplasmic + 30 tRNA(Asp), cytoplasmic + 20 s_1583 + 25 s_1591 + KLMA 20442 peptide in the cytoplasm. r_KLMA_20442_peptide_translation, no gene assigned.
- 3703 ATP + 7406 H2O + 3703 GTP + 124 Val-tRNA(Val) + 140 Ile-tRNA(Ile) + 236 Leu-tRNA(Leu) + 13 Trp-tRNA(Trp) + 35 Met-tRNA(Met) + 29 Cys-tRNA(Cys) + 31 His-tRNA(His) + 51 Tyr-tRNA(Tyr) + 101 Ala-tRNA(Ala) + 102 Asn-tRNA(Asn) + 59 Gln-tRNA(Gln) + 73 Gly-tRNA(Gly) + 152 Lys-tRNA(Lys) + 89 Phe-tRNA(Phe) + 48 Pro-tRNA(Pro) + 199 Ser-tRNA(Ser) + 80 Thr-tRNA(Thr) + 111 Asp-tRNA(Asp) + 62 s_0428 + 116 s_0748 -> 7406 H+ + 3703 ADP + 7406 phosphate + 3703 GDP + 124 tRNA(Val), cytoplasmic + 140 tRNA(Ile), cytoplasmic + 236 tRNA(Leu), cytoplasmic + 13 tRNA(Trp), cytoplasmic + 35 tRNA(Met), cytoplasmic + 29 tRNA(Cys), cytoplasmic + 31 tRNA(His), cytoplasmic + 51 tRNA(Tyr), cytoplasmic + 101 tRNA(Ala), cytoplasmic + 102 tRNA(Asn), cytoplasmic + 59 tRNA(Gln), cytoplasmic + 73 tRNA(Gly), cytoplasmic + 152 tRNA(Lys), cytoplasmic + 89 tRNA(Phe), cytoplasmic + 48 tRNA(Pro), cytoplasmic + 199 tRNA(Ser), cytoplasmic + 80 tRNA(Thr), cytoplasmic + 111 tRNA(Asp), cytoplasmic + 62 s_1583 + 116 s_1591 + KLMA 20443 peptide in the cytoplasm. r_KLMA_20443_peptide_translation, no gene assigned.
- 959 ATP + 1918 H2O + 959 GTP + 35 Val-tRNA(Val) + 24 Ile-tRNA(Ile) + 44 Leu-tRNA(Leu) + 6 Trp-tRNA(Trp) + 11 Met-tRNA(Met) + 9 Cys-tRNA(Cys) + 8 His-tRNA(His) + 15 Tyr-tRNA(Tyr) + 31 Ala-tRNA(Ala) + 14 Asn-tRNA(Asn) + 10 Gln-tRNA(Gln) + 27 Gly-tRNA(Gly) + 67 Lys-tRNA(Lys) + 4 Phe-tRNA(Phe) + 21 Pro-tRNA(Pro) + 29 Ser-tRNA(Ser) + 21 Thr-tRNA(Thr) + 29 Asp-tRNA(Asp) + 27 s_0428 + 47 s_0748 -> 1918 H+ + 959 ADP + 1918 phosphate + 959 GDP + 35 tRNA(Val), cytoplasmic + 24 tRNA(Ile), cytoplasmic + 44 tRNA(Leu), cytoplasmic + 6 tRNA(Trp), cytoplasmic + 11 tRNA(Met), cytoplasmic + 9 tRNA(Cys), cytoplasmic + 8 tRNA(His), cytoplasmic + 15 tRNA(Tyr), cytoplasmic + 31 tRNA(Ala), cytoplasmic + 14 tRNA(Asn), cytoplasmic + 10 tRNA(Gln), cytoplasmic + 27 tRNA(Gly), cytoplasmic + 67 tRNA(Lys), cytoplasmic + 4 tRNA(Phe), cytoplasmic + 21 tRNA(Pro), cytoplasmic + 29 tRNA(Ser), cytoplasmic + 21 tRNA(Thr), cytoplasmic + 29 tRNA(Asp), cytoplasmic + 27 s_1583 + 47 s_1591 + KLMA 20478 peptide in the cytoplasm. r_KLMA_20478_peptide_translation, no gene assigned.
- 645 ATP + 1290 H2O + 645 GTP + 19 Val-tRNA(Val) + 30 Ile-tRNA(Ile) + 33 Leu-tRNA(Leu) + Trp-tRNA(Trp) + 4 Met-tRNA(Met) + 2 Cys-tRNA(Cys) + 2 His-tRNA(His) + 3 Tyr-tRNA(Tyr) + 18 Ala-tRNA(Ala) + 16 Asn-tRNA(Asn) + 11 Gln-tRNA(Gln) + 10 Gly-tRNA(Gly) + 34 Lys-tRNA(Lys) + 10 Phe-tRNA(Phe) + 14 Pro-tRNA(Pro) + 22 Ser-tRNA(Ser) + 16 Thr-tRNA(Thr) + 19 Asp-tRNA(Asp) + 28 s_0428 + 30 s_0748 -> 1290 H+ + 645 ADP + 1290 phosphate + 645 GDP + 19 tRNA(Val), cytoplasmic + 30 tRNA(Ile), cytoplasmic + 33 tRNA(Leu), cytoplasmic + tRNA(Trp), cytoplasmic + 4 tRNA(Met), cytoplasmic + 2 tRNA(Cys), cytoplasmic + 2 tRNA(His), cytoplasmic + 3 tRNA(Tyr), cytoplasmic + 18 tRNA(Ala), cytoplasmic + 16 tRNA(Asn), cytoplasmic + 11 tRNA(Gln), cytoplasmic + 10 tRNA(Gly), cytoplasmic + 34 tRNA(Lys), cytoplasmic + 10 tRNA(Phe), cytoplasmic + 14 tRNA(Pro), cytoplasmic + 22 tRNA(Ser), cytoplasmic + 16 tRNA(Thr), cytoplasmic + 19 tRNA(Asp), cytoplasmic + 28 s_1583 + 30 s_1591 + KLMA 20482 peptide in the cytoplasm. r_KLMA_20482_peptide_translation, no gene assigned.
- 241 ATP + 482 H2O + 241 GTP + 10 Val-tRNA(Val) + 6 Ile-tRNA(Ile) + 4 Leu-tRNA(Leu) + 3 Met-tRNA(Met) + 4 Cys-tRNA(Cys) + 3 His-tRNA(His) + 4 Tyr-tRNA(Tyr) + 17 Ala-tRNA(Ala) + 8 Asn-tRNA(Asn) + 3 Gly-tRNA(Gly) + 12 Lys-tRNA(Lys) + Phe-tRNA(Phe) + 8 Pro-tRNA(Pro) + 8 Ser-tRNA(Ser) + 2 Thr-tRNA(Thr) + 5 Asp-tRNA(Asp) + 19 s_0428 + 3 s_0748 -> 482 H+ + 241 ADP + 482 phosphate + 241 GDP + 10 tRNA(Val), cytoplasmic + 6 tRNA(Ile), cytoplasmic + 4 tRNA(Leu), cytoplasmic + 3 tRNA(Met), cytoplasmic + 4 tRNA(Cys), cytoplasmic + 3 tRNA(His), cytoplasmic + 4 tRNA(Tyr), cytoplasmic + 17 tRNA(Ala), cytoplasmic + 8 tRNA(Asn), cytoplasmic + 3 tRNA(Gly), cytoplasmic + 12 tRNA(Lys), cytoplasmic + tRNA(Phe), cytoplasmic + 8 tRNA(Pro), cytoplasmic + 8 tRNA(Ser), cytoplasmic + 2 tRNA(Thr), cytoplasmic + 5 tRNA(Asp), cytoplasmic + 19 s_1583 + 3 s_1591 + KLMA 20492 peptide in the cytoplasm. r_KLMA_20492_peptide_translation, no gene assigned.
- 243 ATP + 486 H2O + 243 GTP + 11 Val-tRNA(Val) + 6 Ile-tRNA(Ile) + 7 Leu-tRNA(Leu) + Trp-tRNA(Trp) + 2 Met-tRNA(Met) + 2 His-tRNA(His) + 6 Tyr-tRNA(Tyr) + 6 Ala-tRNA(Ala) + 5 Asn-tRNA(Asn) + 4 Gln-tRNA(Gln) + 6 Gly-tRNA(Gly) + 14 Lys-tRNA(Lys) + 6 Phe-tRNA(Phe) + 4 Pro-tRNA(Pro) + 7 Ser-tRNA(Ser) + 13 Thr-tRNA(Thr) + 7 Asp-tRNA(Asp) + 3 s_0428 + 11 s_0748 -> 486 H+ + 243 ADP + 486 phosphate + 243 GDP + 11 tRNA(Val), cytoplasmic + 6 tRNA(Ile), cytoplasmic + 7 tRNA(Leu), cytoplasmic + tRNA(Trp), cytoplasmic + 2 tRNA(Met), cytoplasmic + 2 tRNA(His), cytoplasmic + 6 tRNA(Tyr), cytoplasmic + 6 tRNA(Ala), cytoplasmic + 5 tRNA(Asn), cytoplasmic + 4 tRNA(Gln), cytoplasmic + 6 tRNA(Gly), cytoplasmic + 14 tRNA(Lys), cytoplasmic + 6 tRNA(Phe), cytoplasmic + 4 tRNA(Pro), cytoplasmic + 7 tRNA(Ser), cytoplasmic + 13 tRNA(Thr), cytoplasmic + 7 tRNA(Asp), cytoplasmic + 3 s_1583 + 11 s_1591 + KLMA 20495 peptide in the cytoplasm. r_KLMA_20495_peptide_translation, no gene assigned.
- 1293 ATP + 2586 H2O + 1293 GTP + 34 Val-tRNA(Val) + 54 Ile-tRNA(Ile) + 87 Leu-tRNA(Leu) + Trp-tRNA(Trp) + 9 Met-tRNA(Met) + 13 Cys-tRNA(Cys) + 8 His-tRNA(His) + 23 Tyr-tRNA(Tyr) + 35 Ala-tRNA(Ala) + 48 Asn-tRNA(Asn) + 31 Gln-tRNA(Gln) + 18 Gly-tRNA(Gly) + 57 Lys-tRNA(Lys) + 29 Phe-tRNA(Phe) + 24 Pro-tRNA(Pro) + 56 Ser-tRNA(Ser) + 28 Thr-tRNA(Thr) + 45 Asp-tRNA(Asp) + 13 s_0428 + 33 s_0748 -> 2586 H+ + 1293 ADP + 2586 phosphate + 1293 GDP + 34 tRNA(Val), cytoplasmic + 54 tRNA(Ile), cytoplasmic + 87 tRNA(Leu), cytoplasmic + tRNA(Trp), cytoplasmic + 9 tRNA(Met), cytoplasmic + 13 tRNA(Cys), cytoplasmic + 8 tRNA(His), cytoplasmic + 23 tRNA(Tyr), cytoplasmic + 35 tRNA(Ala), cytoplasmic + 48 tRNA(Asn), cytoplasmic + 31 tRNA(Gln), cytoplasmic + 18 tRNA(Gly), cytoplasmic + 57 tRNA(Lys), cytoplasmic + 29 tRNA(Phe), cytoplasmic + 24 tRNA(Pro), cytoplasmic + 56 tRNA(Ser), cytoplasmic + 28 tRNA(Thr), cytoplasmic + 45 tRNA(Asp), cytoplasmic + 13 s_1583 + 33 s_1591 + KLMA 20508 peptide in the cytoplasm. r_KLMA_20508_peptide_translation, no gene assigned.
- 749 ATP + 1498 H2O + 749 GTP + 27 Val-tRNA(Val) + 19 Ile-tRNA(Ile) + 32 Leu-tRNA(Leu) + 7 Trp-tRNA(Trp) + 13 Met-tRNA(Met) + 4 Cys-tRNA(Cys) + 10 His-tRNA(His) + 26 Tyr-tRNA(Tyr) + 18 Ala-tRNA(Ala) + 21 Asn-tRNA(Asn) + 14 Gln-tRNA(Gln) + 13 Gly-tRNA(Gly) + 27 Lys-tRNA(Lys) + 17 Phe-tRNA(Phe) + 15 Pro-tRNA(Pro) + 18 Ser-tRNA(Ser) + 14 Thr-tRNA(Thr) + 28 Asp-tRNA(Asp) + 26 s_0428 + 25 s_0748 -> 1498 H+ + 749 ADP + 1498 phosphate + 749 GDP + 27 tRNA(Val), cytoplasmic + 19 tRNA(Ile), cytoplasmic + 32 tRNA(Leu), cytoplasmic + 7 tRNA(Trp), cytoplasmic + 13 tRNA(Met), cytoplasmic + 4 tRNA(Cys), cytoplasmic + 10 tRNA(His), cytoplasmic + 26 tRNA(Tyr), cytoplasmic + 18 tRNA(Ala), cytoplasmic + 21 tRNA(Asn), cytoplasmic + 14 tRNA(Gln), cytoplasmic + 13 tRNA(Gly), cytoplasmic + 27 tRNA(Lys), cytoplasmic + 17 tRNA(Phe), cytoplasmic + 15 tRNA(Pro), cytoplasmic + 18 tRNA(Ser), cytoplasmic + 14 tRNA(Thr), cytoplasmic + 28 tRNA(Asp), cytoplasmic + 26 s_1583 + 25 s_1591 + KLMA 20525 peptide in the cytoplasm. r_KLMA_20525_peptide_translation, no gene assigned.
- 505 ATP + 1010 H2O + 505 GTP + 12 Val-tRNA(Val) + 17 Ile-tRNA(Ile) + 25 Leu-tRNA(Leu) + Trp-tRNA(Trp) + 5 Met-tRNA(Met) + 2 His-tRNA(His) + 16 Tyr-tRNA(Tyr) + 23 Ala-tRNA(Ala) + 9 Asn-tRNA(Asn) + 11 Gln-tRNA(Gln) + 17 Gly-tRNA(Gly) + 17 Lys-tRNA(Lys) + 4 Phe-tRNA(Phe) + 5 Pro-tRNA(Pro) + 18 Ser-tRNA(Ser) + 22 Thr-tRNA(Thr) + 13 Asp-tRNA(Asp) + 12 s_0428 + 23 s_0748 -> 1010 H+ + 505 ADP + 1010 phosphate + 505 GDP + 12 tRNA(Val), cytoplasmic + 17 tRNA(Ile), cytoplasmic + 25 tRNA(Leu), cytoplasmic + tRNA(Trp), cytoplasmic + 5 tRNA(Met), cytoplasmic + 2 tRNA(His), cytoplasmic + 16 tRNA(Tyr), cytoplasmic + 23 tRNA(Ala), cytoplasmic + 9 tRNA(Asn), cytoplasmic + 11 tRNA(Gln), cytoplasmic + 17 tRNA(Gly), cytoplasmic + 17 tRNA(Lys), cytoplasmic + 4 tRNA(Phe), cytoplasmic + 5 tRNA(Pro), cytoplasmic + 18 tRNA(Ser), cytoplasmic + 22 tRNA(Thr), cytoplasmic + 13 tRNA(Asp), cytoplasmic + 12 s_1583 + 23 s_1591 + KLMA 20540 peptide in the cytoplasm. r_KLMA_20540_peptide_translation, no gene assigned.
- 275 ATP + 550 H2O + 275 GTP + 15 Val-tRNA(Val) + 6 Ile-tRNA(Ile) + 7 Leu-tRNA(Leu) + Trp-tRNA(Trp) + 2 Met-tRNA(Met) + 5 His-tRNA(His) + 4 Tyr-tRNA(Tyr) + 12 Ala-tRNA(Ala) + 4 Asn-tRNA(Asn) + 4 Gln-tRNA(Gln) + 8 Gly-tRNA(Gly) + 22 Lys-tRNA(Lys) + 9 Phe-tRNA(Phe) + 6 Pro-tRNA(Pro) + 4 Ser-tRNA(Ser) + 8 Thr-tRNA(Thr) + 2 Asp-tRNA(Asp) + 8 s_0428 + 10 s_0748 -> 550 H+ + 275 ADP + 550 phosphate + 275 GDP + 15 tRNA(Val), cytoplasmic + 6 tRNA(Ile), cytoplasmic + 7 tRNA(Leu), cytoplasmic + tRNA(Trp), cytoplasmic + 2 tRNA(Met), cytoplasmic + 5 tRNA(His), cytoplasmic + 4 tRNA(Tyr), cytoplasmic + 12 tRNA(Ala), cytoplasmic + 4 tRNA(Asn), cytoplasmic + 4 tRNA(Gln), cytoplasmic + 8 tRNA(Gly), cytoplasmic + 22 tRNA(Lys), cytoplasmic + 9 tRNA(Phe), cytoplasmic + 6 tRNA(Pro), cytoplasmic + 4 tRNA(Ser), cytoplasmic + 8 tRNA(Thr), cytoplasmic + 2 tRNA(Asp), cytoplasmic + 8 s_1583 + 10 s_1591 + KLMA 20558 peptide in the cytoplasm. r_KLMA_20558_peptide_translation, no gene assigned.
- 221 ATP + 442 H2O + 221 GTP + 4 Val-tRNA(Val) + 6 Ile-tRNA(Ile) + 9 Leu-tRNA(Leu) + 3 Met-tRNA(Met) + 2 Tyr-tRNA(Tyr) + 27 Ala-tRNA(Ala) + Asn-tRNA(Asn) + 2 Gln-tRNA(Gln) + 11 Gly-tRNA(Gly) + 7 Lys-tRNA(Lys) + 3 Phe-tRNA(Phe) + 2 Pro-tRNA(Pro) + 8 Ser-tRNA(Ser) + 2 Thr-tRNA(Thr) + 6 Asp-tRNA(Asp) + 17 s_0748 -> 442 H+ + 221 ADP + 442 phosphate + 221 GDP + 4 tRNA(Val), cytoplasmic + 6 tRNA(Ile), cytoplasmic + 9 tRNA(Leu), cytoplasmic + 3 tRNA(Met), cytoplasmic + 2 tRNA(Tyr), cytoplasmic + 27 tRNA(Ala), cytoplasmic + tRNA(Asn), cytoplasmic + 2 tRNA(Gln), cytoplasmic + 11 tRNA(Gly), cytoplasmic + 7 tRNA(Lys), cytoplasmic + 3 tRNA(Phe), cytoplasmic + 2 tRNA(Pro), cytoplasmic + 8 tRNA(Ser), cytoplasmic + 2 tRNA(Thr), cytoplasmic + 6 tRNA(Asp), cytoplasmic + 17 s_1591 + KLMA 20590 peptide in the cytoplasm. r_KLMA_20590_peptide_translation, no gene assigned.
- 995 ATP + 1990 H2O + 995 GTP + 29 Val-tRNA(Val) + 18 Ile-tRNA(Ile) + 31 Leu-tRNA(Leu) + 9 Trp-tRNA(Trp) + 7 Met-tRNA(Met) + 2 Cys-tRNA(Cys) + 11 His-tRNA(His) + 12 Tyr-tRNA(Tyr) + 20 Ala-tRNA(Ala) + 47 Asn-tRNA(Asn) + 11 Gln-tRNA(Gln) + 19 Gly-tRNA(Gly) + 51 Lys-tRNA(Lys) + 28 Phe-tRNA(Phe) + 15 Pro-tRNA(Pro) + 35 Ser-tRNA(Ser) + 26 Thr-tRNA(Thr) + 35 Asp-tRNA(Asp) + 31 s_0428 + 60 s_0748 -> 1990 H+ + 995 ADP + 1990 phosphate + 995 GDP + 29 tRNA(Val), cytoplasmic + 18 tRNA(Ile), cytoplasmic + 31 tRNA(Leu), cytoplasmic + 9 tRNA(Trp), cytoplasmic + 7 tRNA(Met), cytoplasmic + 2 tRNA(Cys), cytoplasmic + 11 tRNA(His), cytoplasmic + 12 tRNA(Tyr), cytoplasmic + 20 tRNA(Ala), cytoplasmic + 47 tRNA(Asn), cytoplasmic + 11 tRNA(Gln), cytoplasmic + 19 tRNA(Gly), cytoplasmic + 51 tRNA(Lys), cytoplasmic + 28 tRNA(Phe), cytoplasmic + 15 tRNA(Pro), cytoplasmic + 35 tRNA(Ser), cytoplasmic + 26 tRNA(Thr), cytoplasmic + 35 tRNA(Asp), cytoplasmic + 31 s_1583 + 60 s_1591 + KLMA 20630 peptide in the cytoplasm. r_KLMA_20630_peptide_translation, no gene assigned.
- 851 ATP + 1702 H2O + 851 GTP + 16 Val-tRNA(Val) + 25 Ile-tRNA(Ile) + 57 Leu-tRNA(Leu) + Trp-tRNA(Trp) + 15 Met-tRNA(Met) + 7 Cys-tRNA(Cys) + 8 His-tRNA(His) + 22 Tyr-tRNA(Tyr) + 34 Ala-tRNA(Ala) + 16 Asn-tRNA(Asn) + 21 Gln-tRNA(Gln) + 15 Gly-tRNA(Gly) + 38 Lys-tRNA(Lys) + 15 Phe-tRNA(Phe) + 7 Pro-tRNA(Pro) + 30 Ser-tRNA(Ser) + 26 Thr-tRNA(Thr) + 29 Asp-tRNA(Asp) + 12 s_0428 + 31 s_0748 -> 1702 H+ + 851 ADP + 1702 phosphate + 851 GDP + 16 tRNA(Val), cytoplasmic + 25 tRNA(Ile), cytoplasmic + 57 tRNA(Leu), cytoplasmic + tRNA(Trp), cytoplasmic + 15 tRNA(Met), cytoplasmic + 7 tRNA(Cys), cytoplasmic + 8 tRNA(His), cytoplasmic + 22 tRNA(Tyr), cytoplasmic + 34 tRNA(Ala), cytoplasmic + 16 tRNA(Asn), cytoplasmic + 21 tRNA(Gln), cytoplasmic + 15 tRNA(Gly), cytoplasmic + 38 tRNA(Lys), cytoplasmic + 15 tRNA(Phe), cytoplasmic + 7 tRNA(Pro), cytoplasmic + 30 tRNA(Ser), cytoplasmic + 26 tRNA(Thr), cytoplasmic + 29 tRNA(Asp), cytoplasmic + 12 s_1583 + 31 s_1591 + KLMA 20656 peptide in the cytoplasm. r_KLMA_20656_peptide_translation, no gene assigned.
- 503 ATP + 1006 H2O + 503 GTP + 18 Val-tRNA(Val) + 15 Ile-tRNA(Ile) + 23 Leu-tRNA(Leu) + 2 Trp-tRNA(Trp) + 5 Met-tRNA(Met) + 4 His-tRNA(His) + 9 Tyr-tRNA(Tyr) + 22 Ala-tRNA(Ala) + 7 Asn-tRNA(Asn) + 9 Gln-tRNA(Gln) + 23 Gly-tRNA(Gly) + 18 Lys-tRNA(Lys) + 9 Phe-tRNA(Phe) + 12 Pro-tRNA(Pro) + 19 Ser-tRNA(Ser) + 16 Thr-tRNA(Thr) + 14 Asp-tRNA(Asp) + 10 s_0428 + 16 s_0748 -> 1006 H+ + 503 ADP + 1006 phosphate + 503 GDP + 18 tRNA(Val), cytoplasmic + 15 tRNA(Ile), cytoplasmic + 23 tRNA(Leu), cytoplasmic + 2 tRNA(Trp), cytoplasmic + 5 tRNA(Met), cytoplasmic + 4 tRNA(His), cytoplasmic + 9 tRNA(Tyr), cytoplasmic + 22 tRNA(Ala), cytoplasmic + 7 tRNA(Asn), cytoplasmic + 9 tRNA(Gln), cytoplasmic + 23 tRNA(Gly), cytoplasmic + 18 tRNA(Lys), cytoplasmic + 9 tRNA(Phe), cytoplasmic + 12 tRNA(Pro), cytoplasmic + 19 tRNA(Ser), cytoplasmic + 16 tRNA(Thr), cytoplasmic + 14 tRNA(Asp), cytoplasmic + 10 s_1583 + 16 s_1591 + KLMA 20661 peptide in the cytoplasm. r_KLMA_20661_peptide_translation, no gene assigned.
- 1759 ATP + 3518 H2O + 1759 GTP + 41 Val-tRNA(Val) + 42 Ile-tRNA(Ile) + 57 Leu-tRNA(Leu) + 7 Trp-tRNA(Trp) + 20 Met-tRNA(Met) + 10 His-tRNA(His) + 11 Tyr-tRNA(Tyr) + 54 Ala-tRNA(Ala) + 46 Asn-tRNA(Asn) + 31 Gln-tRNA(Gln) + 42 Gly-tRNA(Gly) + 109 Lys-tRNA(Lys) + 21 Phe-tRNA(Phe) + 22 Pro-tRNA(Pro) + 83 Ser-tRNA(Ser) + 35 Thr-tRNA(Thr) + 84 Asp-tRNA(Asp) + 51 s_0428 + 113 s_0748 -> 3518 H+ + 1759 ADP + 3518 phosphate + 1759 GDP + 41 tRNA(Val), cytoplasmic + 42 tRNA(Ile), cytoplasmic + 57 tRNA(Leu), cytoplasmic + 7 tRNA(Trp), cytoplasmic + 20 tRNA(Met), cytoplasmic + 10 tRNA(His), cytoplasmic + 11 tRNA(Tyr), cytoplasmic + 54 tRNA(Ala), cytoplasmic + 46 tRNA(Asn), cytoplasmic + 31 tRNA(Gln), cytoplasmic + 42 tRNA(Gly), cytoplasmic + 109 tRNA(Lys), cytoplasmic + 21 tRNA(Phe), cytoplasmic + 22 tRNA(Pro), cytoplasmic + 83 tRNA(Ser), cytoplasmic + 35 tRNA(Thr), cytoplasmic + 84 tRNA(Asp), cytoplasmic + 51 s_1583 + 113 s_1591 + KLMA 20662 peptide in the cytoplasm. r_KLMA_20662_peptide_translation, no gene assigned.
- 1231 ATP + 2462 H2O + 1231 GTP + 32 Val-tRNA(Val) + 29 Ile-tRNA(Ile) + 47 Leu-tRNA(Leu) + 3 Trp-tRNA(Trp) + 9 Met-tRNA(Met) + 5 His-tRNA(His) + 10 Tyr-tRNA(Tyr) + 34 Ala-tRNA(Ala) + 38 Asn-tRNA(Asn) + 26 Gln-tRNA(Gln) + 22 Gly-tRNA(Gly) + 60 Lys-tRNA(Lys) + 21 Phe-tRNA(Phe) + 15 Pro-tRNA(Pro) + 57 Ser-tRNA(Ser) + 25 Thr-tRNA(Thr) + 61 Asp-tRNA(Asp) + 21 s_0428 + 100 s_0748 -> 2462 H+ + 1231 ADP + 2462 phosphate + 1231 GDP + 32 tRNA(Val), cytoplasmic + 29 tRNA(Ile), cytoplasmic + 47 tRNA(Leu), cytoplasmic + 3 tRNA(Trp), cytoplasmic + 9 tRNA(Met), cytoplasmic + 5 tRNA(His), cytoplasmic + 10 tRNA(Tyr), cytoplasmic + 34 tRNA(Ala), cytoplasmic + 38 tRNA(Asn), cytoplasmic + 26 tRNA(Gln), cytoplasmic + 22 tRNA(Gly), cytoplasmic + 60 tRNA(Lys), cytoplasmic + 21 tRNA(Phe), cytoplasmic + 15 tRNA(Pro), cytoplasmic + 57 tRNA(Ser), cytoplasmic + 25 tRNA(Thr), cytoplasmic + 61 tRNA(Asp), cytoplasmic + 21 s_1583 + 100 s_1591 + KLMA 20682 peptide in the cytoplasm. r_KLMA_20682_peptide_translation, no gene assigned.
- 1321 ATP + 2642 H2O + 1321 GTP + 44 Val-tRNA(Val) + 33 Ile-tRNA(Ile) + 78 Leu-tRNA(Leu) + 2 Trp-tRNA(Trp) + 17 Met-tRNA(Met) + 3 Cys-tRNA(Cys) + 13 His-tRNA(His) + 13 Tyr-tRNA(Tyr) + 49 Ala-tRNA(Ala) + 35 Asn-tRNA(Asn) + 12 Gln-tRNA(Gln) + 21 Gly-tRNA(Gly) + 62 Lys-tRNA(Lys) + 20 Phe-tRNA(Phe) + 22 Pro-tRNA(Pro) + 42 Ser-tRNA(Ser) + 43 Thr-tRNA(Thr) + 39 Asp-tRNA(Asp) + 38 s_0428 + 74 s_0748 -> 2642 H+ + 1321 ADP + 2642 phosphate + 1321 GDP + 44 tRNA(Val), cytoplasmic + 33 tRNA(Ile), cytoplasmic + 78 tRNA(Leu), cytoplasmic + 2 tRNA(Trp), cytoplasmic + 17 tRNA(Met), cytoplasmic + 3 tRNA(Cys), cytoplasmic + 13 tRNA(His), cytoplasmic + 13 tRNA(Tyr), cytoplasmic + 49 tRNA(Ala), cytoplasmic + 35 tRNA(Asn), cytoplasmic + 12 tRNA(Gln), cytoplasmic + 21 tRNA(Gly), cytoplasmic + 62 tRNA(Lys), cytoplasmic + 20 tRNA(Phe), cytoplasmic + 22 tRNA(Pro), cytoplasmic + 42 tRNA(Ser), cytoplasmic + 43 tRNA(Thr), cytoplasmic + 39 tRNA(Asp), cytoplasmic + 38 s_1583 + 74 s_1591 + KLMA 20683 peptide in the cytoplasm. r_KLMA_20683_peptide_translation, no gene assigned.
- 1555 ATP + 3110 H2O + 1555 GTP + 32 Val-tRNA(Val) + 43 Ile-tRNA(Ile) + 88 Leu-tRNA(Leu) + 2 Trp-tRNA(Trp) + 18 Met-tRNA(Met) + 3 Cys-tRNA(Cys) + 16 His-tRNA(His) + 18 Tyr-tRNA(Tyr) + 48 Ala-tRNA(Ala) + 22 Asn-tRNA(Asn) + 39 Gln-tRNA(Gln) + 36 Gly-tRNA(Gly) + 89 Lys-tRNA(Lys) + 29 Phe-tRNA(Phe) + 27 Pro-tRNA(Pro) + 60 Ser-tRNA(Ser) + 38 Thr-tRNA(Thr) + 57 Asp-tRNA(Asp) + 37 s_0428 + 75 s_0748 -> 3110 H+ + 1555 ADP + 3110 phosphate + 1555 GDP + 32 tRNA(Val), cytoplasmic + 43 tRNA(Ile), cytoplasmic + 88 tRNA(Leu), cytoplasmic + 2 tRNA(Trp), cytoplasmic + 18 tRNA(Met), cytoplasmic + 3 tRNA(Cys), cytoplasmic + 16 tRNA(His), cytoplasmic + 18 tRNA(Tyr), cytoplasmic + 48 tRNA(Ala), cytoplasmic + 22 tRNA(Asn), cytoplasmic + 39 tRNA(Gln), cytoplasmic + 36 tRNA(Gly), cytoplasmic + 89 tRNA(Lys), cytoplasmic + 29 tRNA(Phe), cytoplasmic + 27 tRNA(Pro), cytoplasmic + 60 tRNA(Ser), cytoplasmic + 38 tRNA(Thr), cytoplasmic + 57 tRNA(Asp), cytoplasmic + 37 s_1583 + 75 s_1591 + KLMA 20693 peptide in the cytoplasm. r_KLMA_20693_peptide_translation, no gene assigned.
- 441 ATP + 882 H2O + 441 GTP + 6 Val-tRNA(Val) + 8 Ile-tRNA(Ile) + 14 Leu-tRNA(Leu) + 5 Met-tRNA(Met) + 6 His-tRNA(His) + 19 Ala-tRNA(Ala) + 6 Asn-tRNA(Asn) + 15 Gln-tRNA(Gln) + 14 Gly-tRNA(Gly) + 34 Lys-tRNA(Lys) + 6 Phe-tRNA(Phe) + 8 Pro-tRNA(Pro) + 15 Ser-tRNA(Ser) + 13 Thr-tRNA(Thr) + 15 Asp-tRNA(Asp) + 19 s_0428 + 17 s_0748 -> 882 H+ + 441 ADP + 882 phosphate + 441 GDP + 6 tRNA(Val), cytoplasmic + 8 tRNA(Ile), cytoplasmic + 14 tRNA(Leu), cytoplasmic + 5 tRNA(Met), cytoplasmic + 6 tRNA(His), cytoplasmic + 19 tRNA(Ala), cytoplasmic + 6 tRNA(Asn), cytoplasmic + 15 tRNA(Gln), cytoplasmic + 14 tRNA(Gly), cytoplasmic + 34 tRNA(Lys), cytoplasmic + 6 tRNA(Phe), cytoplasmic + 8 tRNA(Pro), cytoplasmic + 15 tRNA(Ser), cytoplasmic + 13 tRNA(Thr), cytoplasmic + 15 tRNA(Asp), cytoplasmic + 19 s_1583 + 17 s_1591 + KLMA 20738 peptide in the cytoplasm. r_KLMA_20738_peptide_translation, no gene assigned.
- 1023 ATP + 2046 H2O + 1023 GTP + 36 Val-tRNA(Val) + 33 Ile-tRNA(Ile) + 52 Leu-tRNA(Leu) + 3 Trp-tRNA(Trp) + 10 Met-tRNA(Met) + 9 Cys-tRNA(Cys) + 18 His-tRNA(His) + 13 Tyr-tRNA(Tyr) + 30 Ala-tRNA(Ala) + 25 Asn-tRNA(Asn) + 28 Gln-tRNA(Gln) + 28 Gly-tRNA(Gly) + 34 Lys-tRNA(Lys) + 15 Phe-tRNA(Phe) + 14 Pro-tRNA(Pro) + 48 Ser-tRNA(Ser) + 46 Thr-tRNA(Thr) + 28 Asp-tRNA(Asp) + 14 s_0428 + 27 s_0748 -> 2046 H+ + 1023 ADP + 2046 phosphate + 1023 GDP + 36 tRNA(Val), cytoplasmic + 33 tRNA(Ile), cytoplasmic + 52 tRNA(Leu), cytoplasmic + 3 tRNA(Trp), cytoplasmic + 10 tRNA(Met), cytoplasmic + 9 tRNA(Cys), cytoplasmic + 18 tRNA(His), cytoplasmic + 13 tRNA(Tyr), cytoplasmic + 30 tRNA(Ala), cytoplasmic + 25 tRNA(Asn), cytoplasmic + 28 tRNA(Gln), cytoplasmic + 28 tRNA(Gly), cytoplasmic + 34 tRNA(Lys), cytoplasmic + 15 tRNA(Phe), cytoplasmic + 14 tRNA(Pro), cytoplasmic + 48 tRNA(Ser), cytoplasmic + 46 tRNA(Thr), cytoplasmic + 28 tRNA(Asp), cytoplasmic + 14 s_1583 + 27 s_1591 + KLMA 20739 peptide in the cytoplasm. r_KLMA_20739_peptide_translation, no gene assigned.
- 477 ATP + 954 H2O + 477 GTP + 24 Val-tRNA(Val) + 16 Ile-tRNA(Ile) + 17 Leu-tRNA(Leu) + 7 Met-tRNA(Met) + Cys-tRNA(Cys) + 3 His-tRNA(His) + 7 Tyr-tRNA(Tyr) + 26 Ala-tRNA(Ala) + 6 Asn-tRNA(Asn) + 5 Gln-tRNA(Gln) + 17 Gly-tRNA(Gly) + 20 Lys-tRNA(Lys) + 8 Phe-tRNA(Phe) + 9 Pro-tRNA(Pro) + 11 Ser-tRNA(Ser) + 11 Thr-tRNA(Thr) + 8 Asp-tRNA(Asp) + 19 s_0428 + 23 s_0748 -> 954 H+ + 477 ADP + 954 phosphate + 477 GDP + 24 tRNA(Val), cytoplasmic + 16 tRNA(Ile), cytoplasmic + 17 tRNA(Leu), cytoplasmic + 7 tRNA(Met), cytoplasmic + tRNA(Cys), cytoplasmic + 3 tRNA(His), cytoplasmic + 7 tRNA(Tyr), cytoplasmic + 26 tRNA(Ala), cytoplasmic + 6 tRNA(Asn), cytoplasmic + 5 tRNA(Gln), cytoplasmic + 17 tRNA(Gly), cytoplasmic + 20 tRNA(Lys), cytoplasmic + 8 tRNA(Phe), cytoplasmic + 9 tRNA(Pro), cytoplasmic + 11 tRNA(Ser), cytoplasmic + 11 tRNA(Thr), cytoplasmic + 8 tRNA(Asp), cytoplasmic + 19 s_1583 + 23 s_1591 + KLMA 20742 peptide in the cytoplasm. r_KLMA_20742_peptide_translation, no gene assigned.
- 2287 ATP + 4574 H2O + 2287 GTP + 75 Val-tRNA(Val) + 76 Ile-tRNA(Ile) + 119 Leu-tRNA(Leu) + 11 Trp-tRNA(Trp) + 24 Met-tRNA(Met) + 12 Cys-tRNA(Cys) + 20 His-tRNA(His) + 25 Tyr-tRNA(Tyr) + 74 Ala-tRNA(Ala) + 62 Asn-tRNA(Asn) + 49 Gln-tRNA(Gln) + 64 Gly-tRNA(Gly) + 79 Lys-tRNA(Lys) + 37 Phe-tRNA(Phe) + 53 Pro-tRNA(Pro) + 82 Ser-tRNA(Ser) + 49 Thr-tRNA(Thr) + 73 Asp-tRNA(Asp) + 52 s_0428 + 107 s_0748 -> 4574 H+ + 2287 ADP + 4574 phosphate + 2287 GDP + 75 tRNA(Val), cytoplasmic + 76 tRNA(Ile), cytoplasmic + 119 tRNA(Leu), cytoplasmic + 11 tRNA(Trp), cytoplasmic + 24 tRNA(Met), cytoplasmic + 12 tRNA(Cys), cytoplasmic + 20 tRNA(His), cytoplasmic + 25 tRNA(Tyr), cytoplasmic + 74 tRNA(Ala), cytoplasmic + 62 tRNA(Asn), cytoplasmic + 49 tRNA(Gln), cytoplasmic + 64 tRNA(Gly), cytoplasmic + 79 tRNA(Lys), cytoplasmic + 37 tRNA(Phe), cytoplasmic + 53 tRNA(Pro), cytoplasmic + 82 tRNA(Ser), cytoplasmic + 49 tRNA(Thr), cytoplasmic + 73 tRNA(Asp), cytoplasmic + 52 s_1583 + 107 s_1591 + KLMA 20760 peptide in the cytoplasm. r_KLMA_20760_peptide_translation, no gene assigned.
- 215 ATP + 430 H2O + 215 GTP + 5 Val-tRNA(Val) + Ile-tRNA(Ile) + 7 Leu-tRNA(Leu) + 3 Met-tRNA(Met) + 5 Cys-tRNA(Cys) + 4 His-tRNA(His) + 4 Tyr-tRNA(Tyr) + 7 Ala-tRNA(Ala) + Asn-tRNA(Asn) + 10 Gln-tRNA(Gln) + 9 Gly-tRNA(Gly) + 23 Lys-tRNA(Lys) + 4 Phe-tRNA(Phe) + Pro-tRNA(Pro) + 4 Ser-tRNA(Ser) + 8 Thr-tRNA(Thr) + Asp-tRNA(Asp) + 7 s_0428 + 3 s_0748 -> 430 H+ + 215 ADP + 430 phosphate + 215 GDP + 5 tRNA(Val), cytoplasmic + tRNA(Ile), cytoplasmic + 7 tRNA(Leu), cytoplasmic + 3 tRNA(Met), cytoplasmic + 5 tRNA(Cys), cytoplasmic + 4 tRNA(His), cytoplasmic + 4 tRNA(Tyr), cytoplasmic + 7 tRNA(Ala), cytoplasmic + tRNA(Asn), cytoplasmic + 10 tRNA(Gln), cytoplasmic + 9 tRNA(Gly), cytoplasmic + 23 tRNA(Lys), cytoplasmic + 4 tRNA(Phe), cytoplasmic + tRNA(Pro), cytoplasmic + 4 tRNA(Ser), cytoplasmic + 8 tRNA(Thr), cytoplasmic + tRNA(Asp), cytoplasmic + 7 s_1583 + 3 s_1591 + KLMA 20762 peptide in the cytoplasm. r_KLMA_20762_peptide_translation, no gene assigned.
- 231 ATP + 462 H2O + 231 GTP + 12 Val-tRNA(Val) + 6 Ile-tRNA(Ile) + 7 Leu-tRNA(Leu) + Trp-tRNA(Trp) + 4 Met-tRNA(Met) + Cys-tRNA(Cys) + 2 His-tRNA(His) + 6 Tyr-tRNA(Tyr) + 6 Ala-tRNA(Ala) + 7 Asn-tRNA(Asn) + 3 Gln-tRNA(Gln) + 8 Gly-tRNA(Gly) + 11 Lys-tRNA(Lys) + 5 Phe-tRNA(Phe) + 6 Pro-tRNA(Pro) + 13 Ser-tRNA(Ser) + 3 Thr-tRNA(Thr) + 9 s_0428 + 5 s_0748 -> 462 H+ + 231 ADP + 462 phosphate + 231 GDP + 12 tRNA(Val), cytoplasmic + 6 tRNA(Ile), cytoplasmic + 7 tRNA(Leu), cytoplasmic + tRNA(Trp), cytoplasmic + 4 tRNA(Met), cytoplasmic + tRNA(Cys), cytoplasmic + 2 tRNA(His), cytoplasmic + 6 tRNA(Tyr), cytoplasmic + 6 tRNA(Ala), cytoplasmic + 7 tRNA(Asn), cytoplasmic + 3 tRNA(Gln), cytoplasmic + 8 tRNA(Gly), cytoplasmic + 11 tRNA(Lys), cytoplasmic + 5 tRNA(Phe), cytoplasmic + 6 tRNA(Pro), cytoplasmic + 13 tRNA(Ser), cytoplasmic + 3 tRNA(Thr), cytoplasmic + 9 s_1583 + 5 s_1591 + KLMA 20783 peptide in the cytoplasm. r_KLMA_20783_peptide_translation, no gene assigned.
- 1713 ATP + 3426 H2O + 1713 GTP + 62 Val-tRNA(Val) + 54 Ile-tRNA(Ile) + 102 Leu-tRNA(Leu) + 11 Trp-tRNA(Trp) + 13 Met-tRNA(Met) + 9 Cys-tRNA(Cys) + 17 His-tRNA(His) + 26 Tyr-tRNA(Tyr) + 34 Ala-tRNA(Ala) + 70 Asn-tRNA(Asn) + 34 Gln-tRNA(Gln) + 33 Gly-tRNA(Gly) + 60 Lys-tRNA(Lys) + 38 Phe-tRNA(Phe) + 29 Pro-tRNA(Pro) + 93 Ser-tRNA(Ser) + 63 Thr-tRNA(Thr) + 49 Asp-tRNA(Asp) + 18 s_0428 + 41 s_0748 -> 3426 H+ + 1713 ADP + 3426 phosphate + 1713 GDP + 62 tRNA(Val), cytoplasmic + 54 tRNA(Ile), cytoplasmic + 102 tRNA(Leu), cytoplasmic + 11 tRNA(Trp), cytoplasmic + 13 tRNA(Met), cytoplasmic + 9 tRNA(Cys), cytoplasmic + 17 tRNA(His), cytoplasmic + 26 tRNA(Tyr), cytoplasmic + 34 tRNA(Ala), cytoplasmic + 70 tRNA(Asn), cytoplasmic + 34 tRNA(Gln), cytoplasmic + 33 tRNA(Gly), cytoplasmic + 60 tRNA(Lys), cytoplasmic + 38 tRNA(Phe), cytoplasmic + 29 tRNA(Pro), cytoplasmic + 93 tRNA(Ser), cytoplasmic + 63 tRNA(Thr), cytoplasmic + 49 tRNA(Asp), cytoplasmic + 18 s_1583 + 41 s_1591 + KLMA 20810 peptide in the cytoplasm. r_KLMA_20810_peptide_translation, no gene assigned.
- 2971 ATP + 5942 H2O + 2971 GTP + 76 Val-tRNA(Val) + 98 Ile-tRNA(Ile) + 182 Leu-tRNA(Leu) + 7 Trp-tRNA(Trp) + 33 Met-tRNA(Met) + 19 Cys-tRNA(Cys) + 20 His-tRNA(His) + 45 Tyr-tRNA(Tyr) + 81 Ala-tRNA(Ala) + 63 Asn-tRNA(Asn) + 42 Gln-tRNA(Gln) + 78 Gly-tRNA(Gly) + 84 Lys-tRNA(Lys) + 72 Phe-tRNA(Phe) + 54 Pro-tRNA(Pro) + 150 Ser-tRNA(Ser) + 82 Thr-tRNA(Thr) + 97 Asp-tRNA(Asp) + 59 s_0428 + 143 s_0748 -> 5942 H+ + 2971 ADP + 5942 phosphate + 2971 GDP + 76 tRNA(Val), cytoplasmic + 98 tRNA(Ile), cytoplasmic + 182 tRNA(Leu), cytoplasmic + 7 tRNA(Trp), cytoplasmic + 33 tRNA(Met), cytoplasmic + 19 tRNA(Cys), cytoplasmic + 20 tRNA(His), cytoplasmic + 45 tRNA(Tyr), cytoplasmic + 81 tRNA(Ala), cytoplasmic + 63 tRNA(Asn), cytoplasmic + 42 tRNA(Gln), cytoplasmic + 78 tRNA(Gly), cytoplasmic + 84 tRNA(Lys), cytoplasmic + 72 tRNA(Phe), cytoplasmic + 54 tRNA(Pro), cytoplasmic + 150 tRNA(Ser), cytoplasmic + 82 tRNA(Thr), cytoplasmic + 97 tRNA(Asp), cytoplasmic + 59 s_1583 + 143 s_1591 + KLMA 30059 peptide in the cytoplasm. r_KLMA_30059_peptide_translation, no gene assigned.
- 475 ATP + 950 H2O + 475 GTP + 20 Val-tRNA(Val) + 12 Ile-tRNA(Ile) + 22 Leu-tRNA(Leu) + 2 Trp-tRNA(Trp) + 5 Met-tRNA(Met) + 3 Cys-tRNA(Cys) + 2 His-tRNA(His) + 8 Tyr-tRNA(Tyr) + 16 Ala-tRNA(Ala) + 7 Asn-tRNA(Asn) + 5 Gln-tRNA(Gln) + 13 Gly-tRNA(Gly) + 27 Lys-tRNA(Lys) + 9 Phe-tRNA(Phe) + 11 Pro-tRNA(Pro) + 15 Ser-tRNA(Ser) + 13 Thr-tRNA(Thr) + 12 Asp-tRNA(Asp) + 13 s_0428 + 22 s_0748 -> 950 H+ + 475 ADP + 950 phosphate + 475 GDP + 20 tRNA(Val), cytoplasmic + 12 tRNA(Ile), cytoplasmic + 22 tRNA(Leu), cytoplasmic + 2 tRNA(Trp), cytoplasmic + 5 tRNA(Met), cytoplasmic + 3 tRNA(Cys), cytoplasmic + 2 tRNA(His), cytoplasmic + 8 tRNA(Tyr), cytoplasmic + 16 tRNA(Ala), cytoplasmic + 7 tRNA(Asn), cytoplasmic + 5 tRNA(Gln), cytoplasmic + 13 tRNA(Gly), cytoplasmic + 27 tRNA(Lys), cytoplasmic + 9 tRNA(Phe), cytoplasmic + 11 tRNA(Pro), cytoplasmic + 15 tRNA(Ser), cytoplasmic + 13 tRNA(Thr), cytoplasmic + 12 tRNA(Asp), cytoplasmic + 13 s_1583 + 22 s_1591 + KLMA 30060 peptide in the cytoplasm. r_KLMA_30060_peptide_translation, no gene assigned.
- 279 ATP + 558 H2O + 279 GTP + 17 Val-tRNA(Val) + 6 Ile-tRNA(Ile) + 11 Leu-tRNA(Leu) + 4 Trp-tRNA(Trp) + 2 Met-tRNA(Met) + 2 Tyr-tRNA(Tyr) + 19 Ala-tRNA(Ala) + 3 Asn-tRNA(Asn) + 7 Gln-tRNA(Gln) + 8 Gly-tRNA(Gly) + 16 Lys-tRNA(Lys) + 3 Phe-tRNA(Phe) + 4 Pro-tRNA(Pro) + 10 Ser-tRNA(Ser) + 8 Thr-tRNA(Thr) + 4 Asp-tRNA(Asp) + 10 s_0428 + 5 s_0748 -> 558 H+ + 279 ADP + 558 phosphate + 279 GDP + 17 tRNA(Val), cytoplasmic + 6 tRNA(Ile), cytoplasmic + 11 tRNA(Leu), cytoplasmic + 4 tRNA(Trp), cytoplasmic + 2 tRNA(Met), cytoplasmic + 2 tRNA(Tyr), cytoplasmic + 19 tRNA(Ala), cytoplasmic + 3 tRNA(Asn), cytoplasmic + 7 tRNA(Gln), cytoplasmic + 8 tRNA(Gly), cytoplasmic + 16 tRNA(Lys), cytoplasmic + 3 tRNA(Phe), cytoplasmic + 4 tRNA(Pro), cytoplasmic + 10 tRNA(Ser), cytoplasmic + 8 tRNA(Thr), cytoplasmic + 4 tRNA(Asp), cytoplasmic + 10 s_1583 + 5 s_1591 + KLMA 30066 peptide in the cytoplasm. r_KLMA_30066_peptide_translation, no gene assigned.
- 415 ATP + 830 H2O + 415 GTP + 14 Val-tRNA(Val) + 6 Ile-tRNA(Ile) + 22 Leu-tRNA(Leu) + 4 Trp-tRNA(Trp) + 4 Met-tRNA(Met) + His-tRNA(His) + 4 Tyr-tRNA(Tyr) + 11 Ala-tRNA(Ala) + 10 Asn-tRNA(Asn) + 9 Gln-tRNA(Gln) + 10 Gly-tRNA(Gly) + 26 Lys-tRNA(Lys) + 2 Phe-tRNA(Phe) + 13 Pro-tRNA(Pro) + 14 Ser-tRNA(Ser) + 15 Thr-tRNA(Thr) + 12 Asp-tRNA(Asp) + 11 s_0428 + 19 s_0748 -> 830 H+ + 415 ADP + 830 phosphate + 415 GDP + 14 tRNA(Val), cytoplasmic + 6 tRNA(Ile), cytoplasmic + 22 tRNA(Leu), cytoplasmic + 4 tRNA(Trp), cytoplasmic + 4 tRNA(Met), cytoplasmic + tRNA(His), cytoplasmic + 4 tRNA(Tyr), cytoplasmic + 11 tRNA(Ala), cytoplasmic + 10 tRNA(Asn), cytoplasmic + 9 tRNA(Gln), cytoplasmic + 10 tRNA(Gly), cytoplasmic + 26 tRNA(Lys), cytoplasmic + 2 tRNA(Phe), cytoplasmic + 13 tRNA(Pro), cytoplasmic + 14 tRNA(Ser), cytoplasmic + 15 tRNA(Thr), cytoplasmic + 12 tRNA(Asp), cytoplasmic + 11 s_1583 + 19 s_1591 + KLMA 30083 peptide in the cytoplasm. r_KLMA_30083_peptide_translation, no gene assigned.
- 655 ATP + 1310 H2O + 655 GTP + 31 Val-tRNA(Val) + 16 Ile-tRNA(Ile) + 25 Leu-tRNA(Leu) + 11 Trp-tRNA(Trp) + 6 Met-tRNA(Met) + Cys-tRNA(Cys) + 8 His-tRNA(His) + 9 Tyr-tRNA(Tyr) + 32 Ala-tRNA(Ala) + 20 Asn-tRNA(Asn) + 9 Gln-tRNA(Gln) + 23 Gly-tRNA(Gly) + 16 Lys-tRNA(Lys) + 11 Phe-tRNA(Phe) + 8 Pro-tRNA(Pro) + 32 Ser-tRNA(Ser) + 19 Thr-tRNA(Thr) + 23 Asp-tRNA(Asp) + 13 s_0428 + 14 s_0748 -> 1310 H+ + 655 ADP + 1310 phosphate + 655 GDP + 31 tRNA(Val), cytoplasmic + 16 tRNA(Ile), cytoplasmic + 25 tRNA(Leu), cytoplasmic + 11 tRNA(Trp), cytoplasmic + 6 tRNA(Met), cytoplasmic + tRNA(Cys), cytoplasmic + 8 tRNA(His), cytoplasmic + 9 tRNA(Tyr), cytoplasmic + 32 tRNA(Ala), cytoplasmic + 20 tRNA(Asn), cytoplasmic + 9 tRNA(Gln), cytoplasmic + 23 tRNA(Gly), cytoplasmic + 16 tRNA(Lys), cytoplasmic + 11 tRNA(Phe), cytoplasmic + 8 tRNA(Pro), cytoplasmic + 32 tRNA(Ser), cytoplasmic + 19 tRNA(Thr), cytoplasmic + 23 tRNA(Asp), cytoplasmic + 13 s_1583 + 14 s_1591 + KLMA 30115 peptide in the cytoplasm. r_KLMA_30115_peptide_translation, no gene assigned.
- 399 ATP + 798 H2O + 399 GTP + 22 Val-tRNA(Val) + 10 Ile-tRNA(Ile) + 18 Leu-tRNA(Leu) + 6 Trp-tRNA(Trp) + 4 Met-tRNA(Met) + 3 Cys-tRNA(Cys) + 5 His-tRNA(His) + 3 Tyr-tRNA(Tyr) + 15 Ala-tRNA(Ala) + 10 Asn-tRNA(Asn) + 4 Gln-tRNA(Gln) + 15 Gly-tRNA(Gly) + 9 Lys-tRNA(Lys) + 7 Phe-tRNA(Phe) + 4 Pro-tRNA(Pro) + 21 Ser-tRNA(Ser) + 14 Thr-tRNA(Thr) + 12 Asp-tRNA(Asp) + 10 s_0428 + 7 s_0748 -> 798 H+ + 399 ADP + 798 phosphate + 399 GDP + 22 tRNA(Val), cytoplasmic + 10 tRNA(Ile), cytoplasmic + 18 tRNA(Leu), cytoplasmic + 6 tRNA(Trp), cytoplasmic + 4 tRNA(Met), cytoplasmic + 3 tRNA(Cys), cytoplasmic + 5 tRNA(His), cytoplasmic + 3 tRNA(Tyr), cytoplasmic + 15 tRNA(Ala), cytoplasmic + 10 tRNA(Asn), cytoplasmic + 4 tRNA(Gln), cytoplasmic + 15 tRNA(Gly), cytoplasmic + 9 tRNA(Lys), cytoplasmic + 7 tRNA(Phe), cytoplasmic + 4 tRNA(Pro), cytoplasmic + 21 tRNA(Ser), cytoplasmic + 14 tRNA(Thr), cytoplasmic + 12 tRNA(Asp), cytoplasmic + 10 s_1583 + 7 s_1591 + KLMA 30116 peptide in the cytoplasm. r_KLMA_30116_peptide_translation, no gene assigned.
- 4303 ATP + 8606 H2O + 4303 GTP + 142 Val-tRNA(Val) + 147 Ile-tRNA(Ile) + 240 Leu-tRNA(Leu) + 22 Trp-tRNA(Trp) + 62 Met-tRNA(Met) + 26 Cys-tRNA(Cys) + 52 His-tRNA(His) + 92 Tyr-tRNA(Tyr) + 112 Ala-tRNA(Ala) + 116 Asn-tRNA(Asn) + 74 Gln-tRNA(Gln) + 68 Gly-tRNA(Gly) + 150 Lys-tRNA(Lys) + 106 Phe-tRNA(Phe) + 76 Pro-tRNA(Pro) + 178 Ser-tRNA(Ser) + 109 Thr-tRNA(Thr) + 156 Asp-tRNA(Asp) + 83 s_0428 + 140 s_0748 -> 8606 H+ + 4303 ADP + 8606 phosphate + 4303 GDP + 142 tRNA(Val), cytoplasmic + 147 tRNA(Ile), cytoplasmic + 240 tRNA(Leu), cytoplasmic + 22 tRNA(Trp), cytoplasmic + 62 tRNA(Met), cytoplasmic + 26 tRNA(Cys), cytoplasmic + 52 tRNA(His), cytoplasmic + 92 tRNA(Tyr), cytoplasmic + 112 tRNA(Ala), cytoplasmic + 116 tRNA(Asn), cytoplasmic + 74 tRNA(Gln), cytoplasmic + 68 tRNA(Gly), cytoplasmic + 150 tRNA(Lys), cytoplasmic + 106 tRNA(Phe), cytoplasmic + 76 tRNA(Pro), cytoplasmic + 178 tRNA(Ser), cytoplasmic + 109 tRNA(Thr), cytoplasmic + 156 tRNA(Asp), cytoplasmic + 83 s_1583 + 140 s_1591 + KLMA 30128 peptide in the cytoplasm. r_KLMA_30128_peptide_translation, no gene assigned.
- 871 ATP + 1742 H2O + 871 GTP + 27 Val-tRNA(Val) + 29 Ile-tRNA(Ile) + 47 Leu-tRNA(Leu) + 13 Met-tRNA(Met) + 4 Cys-tRNA(Cys) + 7 His-tRNA(His) + 10 Tyr-tRNA(Tyr) + 23 Ala-tRNA(Ala) + 11 Asn-tRNA(Asn) + 15 Gln-tRNA(Gln) + 29 Gly-tRNA(Gly) + 43 Lys-tRNA(Lys) + 10 Phe-tRNA(Phe) + 23 Pro-tRNA(Pro) + 28 Ser-tRNA(Ser) + 24 Thr-tRNA(Thr) + 32 Asp-tRNA(Asp) + 22 s_0428 + 38 s_0748 -> 1742 H+ + 871 ADP + 1742 phosphate + 871 GDP + 27 tRNA(Val), cytoplasmic + 29 tRNA(Ile), cytoplasmic + 47 tRNA(Leu), cytoplasmic + 13 tRNA(Met), cytoplasmic + 4 tRNA(Cys), cytoplasmic + 7 tRNA(His), cytoplasmic + 10 tRNA(Tyr), cytoplasmic + 23 tRNA(Ala), cytoplasmic + 11 tRNA(Asn), cytoplasmic + 15 tRNA(Gln), cytoplasmic + 29 tRNA(Gly), cytoplasmic + 43 tRNA(Lys), cytoplasmic + 10 tRNA(Phe), cytoplasmic + 23 tRNA(Pro), cytoplasmic + 28 tRNA(Ser), cytoplasmic + 24 tRNA(Thr), cytoplasmic + 32 tRNA(Asp), cytoplasmic + 22 s_1583 + 38 s_1591 + KLMA 30184 peptide in the cytoplasm. r_KLMA_30184_peptide_translation, no gene assigned.
- 765 ATP + 1530 H2O + 765 GTP + 19 Val-tRNA(Val) + 25 Ile-tRNA(Ile) + 33 Leu-tRNA(Leu) + 2 Trp-tRNA(Trp) + 17 Met-tRNA(Met) + 4 Cys-tRNA(Cys) + 6 His-tRNA(His) + 10 Tyr-tRNA(Tyr) + 30 Ala-tRNA(Ala) + 17 Asn-tRNA(Asn) + 26 Gln-tRNA(Gln) + 18 Gly-tRNA(Gly) + 31 Lys-tRNA(Lys) + 14 Phe-tRNA(Phe) + 19 Pro-tRNA(Pro) + 33 Ser-tRNA(Ser) + 28 Thr-tRNA(Thr) + 20 Asp-tRNA(Asp) + 17 s_0428 + 13 s_0748 -> 1530 H+ + 765 ADP + 1530 phosphate + 765 GDP + 19 tRNA(Val), cytoplasmic + 25 tRNA(Ile), cytoplasmic + 33 tRNA(Leu), cytoplasmic + 2 tRNA(Trp), cytoplasmic + 17 tRNA(Met), cytoplasmic + 4 tRNA(Cys), cytoplasmic + 6 tRNA(His), cytoplasmic + 10 tRNA(Tyr), cytoplasmic + 30 tRNA(Ala), cytoplasmic + 17 tRNA(Asn), cytoplasmic + 26 tRNA(Gln), cytoplasmic + 18 tRNA(Gly), cytoplasmic + 31 tRNA(Lys), cytoplasmic + 14 tRNA(Phe), cytoplasmic + 19 tRNA(Pro), cytoplasmic + 33 tRNA(Ser), cytoplasmic + 28 tRNA(Thr), cytoplasmic + 20 tRNA(Asp), cytoplasmic + 17 s_1583 + 13 s_1591 + KLMA 30190 peptide in the cytoplasm. r_KLMA_30190_peptide_translation, no gene assigned.